Glycolysis / Gluconeogenesis in Clostridioides difficile
Subsystem of 1496.6008 (emmamglass/ProbioticsAndWomensHealth), a genome-scale metabolic model of Clostridioides difficile. It holds 33 reactions and 69 genes.
The model file names no subsystems; reactions are grouped by the subsystem or pathway that their identifiers have in BiGG, VMH, KEGG or MetaCyc, so a group may be only a fragment of its pathway.
Identifiers like phy:AJ81_06075 are KEGG genes, often of other species, which seem to stand in for this genome's matching genes.

1. ALCOHOL-DEHYDROG-RXN (rxn38034_c), EC 1.1.1.1, 1.1.1.71
   Ethanol + NAD <=> NADH + H+ + Acetaldehyde  (cytosol)
   Genes: phy:AJ81_06075 or cdf:CD630_03340 or pdc:CDIF630_03291 or toc:Toce_0214 or pdc:CDIF630_03250

2. Aldehyde Dehydrogenase, Putative (Aldh) (rxn31362_c), EC 1.2.1.3, 1.2.1.5
   H2O + NAD + Acetaldehyde <=> NADH + Acetate + 2 H+  (cytosol)
   Genes: cdf:CD630_22060

3. Acetate--Coa Ligase (Adp-Forming) (rxn31758_c), EC 6.2.1.13
   ATP + CoA + Acetate <=> ADP + Phosphate + Acetyl-CoA  (cytosol)
   Genes: tgg:A3K92_07265

4. pyruvate synthase (rxn35453_c), EC 1.2.7.-, 1.2.7.1
   CoA + Pyruvate + 2 Oxidizedferredoxin <=> CO2 + Acetyl-CoA + 2 Reducedferredoxin + H+  (cytosol)
   Genes: cdf:CD630_01170 or cdf:CD630_21980 or cdf:CD630_01160 or pdc:CDIF630_02431 or cdf:CD630_26820 or pfu:PF1771 or pdc:CDIF630_02671 or pdc:CDIF630_02670

5. DIHYDLIPACETRANS-RXN (rxn38077_c), EC 2.3.1.12
   Acetyl-CoA + Dihydrolipoamide <=> CoA + S-Acetyldihydrolipoamide  (cytosol)
   Genes: cdf:CD630_00380

6. 2-(alpha-Hydroxyethyl)thiamine diphosphate:lipoamide (rxn34254_c), EC 1.2.4.1
   Lipoamide + 2-Hydroxyethyl-ThPP <=> TPP + S-Acetyldihydrolipoamide  (cytosol)
   Genes: lhf:JCM16775_0837 or lgo:JCM16774_1759

7. pyruvate dehydrogenase E1 component alpha subunit (rxn31361_c), EC 1.2.4.1, 2.2.1.6, 4.1.1.1
   Pyruvate + TPP + H+ => 2-Hydroxyethyl-ThPP + CO2  (cytosol)
   Genes: lhf:JCM16775_0837 or lgo:JCM16774_1759 or cdf:CD630_15660

8. Enzyme N6-(Dihydrolipoyl)Lysine:Nad+ Oxidoreductase; Dihydrolipoyl Dehydrogenase (rxn31329_c), EC 1.8.1.4
   Dihydrolipoamide-E + NAD <=> Enzyme N6-(lipoyl)lysine + NADH + H+  (cytosol)
   Genes: cdf:CD630_07230 or cdc:CD196_0040

9. Phosphoglucomutase (rxn33867_c), EC 5.4.2.2, 5.4.2.5
   Glucose-1-phosphate <=> D-glucose-6-phosphate  (cytosol)
   Genes: salx:SALLE_v1c03860 or cdf:CD630_15770 or cdf:CD630_27800

10. Glucose-6-Phosphate Isomerase (rxn34220_c), EC 5.1.3.15, 5.3.1.9
   D-glucose-6-phosphate <=> beta-D-Glucose 6-phosphate  (cytosol)
   Genes: cdf:CD630_32850

11. Glucose-6-Phosphate Isomerase (rxn33486_c), EC 5.3.1.9
   beta-D-Glucose 6-phosphate <=> D-fructose-6-phosphate  (cytosol)
   Genes: cdf:CD630_32850

12. Salicin 6-phosphate glucohydrolase (rxn03482_c), EC 3.2.1.86
   Salicin-6P + H2O <=> Saligenin + beta-D-Glucose 6-phosphate  (cytosol)
   Genes: cdf:CD630_30950 or cdf:CD630_08180 or cdf:CD630_31300 or cdf:CD630_03890 or cdf:CD630_28820 or cdf:CD630_31150 or pdc:CDIF630_03362 or cdf:CD630_31240

13. Arbutin 6-phosphate glucohydrolase (rxn03481_c), EC 3.2.1.86
   Arbutin-6P + H2O <=> Quinol + beta-D-Glucose 6-phosphate  (cytosol)
   Genes: cdf:CD630_30950 or cdf:CD630_08180 or cdf:CD630_31300 or cdf:CD630_03890 or cdf:CD630_28820 or cdf:CD630_31150 or pdc:CDIF630_03362 or cdf:CD630_31240

14. Glucokinase (rxn33404_c), EC 2.7.1.1, 2.7.1.2
   ATP + beta-D-Glucose <=> ADP + H+ + beta-D-Glucose 6-phosphate  (cytosol)
   Genes: aqt:FN924_15425 or upv:EJN92_03410 or cdf:CD630_24590 or myl:C3E77_01360 or mfla:GO485_10425 or pnr:AT302_01195 or tki:TKV_c10940 or plw:D5F53_09795 or bce:BC0441

15. ATP:alpha-D-glucose 6-phosphotransferase (rxn38359_c), EC 2.7.1.1, 2.7.1.2
   ATP + ALPHA-D-GLUCOSE <=> ADP + H+ + 6-O-phosphonato-alpha-D-glucopyranose  (cytosol)
   Genes: aqt:FN924_15425 or upv:EJN92_03410 or cdf:CD630_24590 or myl:C3E77_01360 or mfla:GO485_10425 or pnr:AT302_01195 or tki:TKV_c10940 or plw:D5F53_09795 or bce:BC0441

16. RXN-6182 (rxn38399_c), EC 5.3.1.9
   6-O-phosphonato-alpha-D-glucopyranose <=> 6-O-phosphonato-beta-D-fructofuranose  (cytosol)
   Genes: cdf:CD630_32850

17. 6-phosphofructokinase (rxn38004_c), EC 2.7.1.11
   ATP + 6-O-phosphonato-beta-D-fructofuranose <=> 1,6-di-O-phosphonato-beta-D-fructofuranose + ADP + H+  (cytosol)
   Genes: cdf:CD630_33950 or pdc:CDIF630_03359 or cdf:CD630_31100

18. D-fructose 1,6-diphosphatase (rxn30665_c), EC 3.1.3.11
   H2O + 1,6-di-O-phosphonato-beta-D-fructofuranose <=> Phosphate + 6-O-phosphonato-beta-D-fructofuranose  (cytosol)
   Genes: cdf:CD630_11910

19. 1,6-Diphosphofructose aldolase (rxn38097_c), EC 4.1.2.13
   1,6-di-O-phosphonato-beta-D-fructofuranose <=> Glycerone-phosphate + Glyceraldehyde3-phosphate  (cytosol)
   Genes: cdc:CD196_0388 or cdf:CD630_31350

20. Triosephosphate Isomerase (rxn33035_c), EC 5.3.1.1
   Glyceraldehyde3-phosphate <=> Glycerone-phosphate  (cytosol)
   Genes: cdf:CD630_31720

21. 3-phosphoglyceraldehyde dehydrogenase (rxn38113_c), EC 1.2.1.12, 1.2.1.59
   NAD + Phosphate + Glyceraldehyde3-phosphate <=> NADH + H+ + 1,3-Bisphospho-D-glycerate  (cytosol)
   Genes: cdf:CD630_31740 or pdc:CDIF630_01964

22. 3-PGK (rxn38257_c), EC 2.7.2.3
   3-Phosphoglycerate + ATP <=> 1,3-Bisphospho-D-glycerate + ADP  (cytosol)
   Genes: dsd:GD606_04755 or cdf:CD630_31730

23. D-glyceraldehyde 3-phosphate:NADP+ oxidoreductase (rxn00779_c), EC 1.2.1.9
   H2O + NADP + Glyceraldehyde3-phosphate <=> NADPH + 2 H+ + 3-Phosphoglycerate  (cytosol)
   Genes: cdf:CD630_05800

24. 2-Phospho-D-glycerate 2,3-phosphomutase (rxn35234_c), EC 5.4.2.1, 5.4.2.11, 5.4.2.12
   3-Phosphoglycerate <=> 2-Phospho-D-glycerate  (cytosol)
   Genes: cdf:CD630_31710

25. 14-3-2-protein (rxn37953_c), EC 4.2.1.11
   2-Phospho-D-glycerate <=> H2O + Phosphoenolpyruvate  (cytosol)
   Genes: cdf:CD630_31700

26. Gtp:Oxaloacetate Carboxy-Lyase (Adding Gtp;Phosphoenolpyruvate-Forming) (rxn00305_c), EC 4.1.1.32
   Oxaloacetate + GTP <=> CO2 + GDP + Phosphoenolpyruvate  (cytosol)
   Genes: tbm:BK010_04020

27. ATP:pyruvate 2-O-phosphotransferase (rxn35242_c), EC 2.7.1.40
   ADP + Phosphoenolpyruvate + H+ <=> ATP + Pyruvate  (cytosol)
   Genes: cdf:CD630_33940

28. (S)-Lactate:NAD+ oxidoreductase (rxn34240_c), EC 1.1.1.27
   NAD + L-Lactate <=> NADH + Pyruvate + H+  (cytosol)
   Genes: cdf:CD630_21640

29. Protein-N(pai)-phosphohistidine:sugar N(pai)-phosphotransferase (rxn15363_c), EC 2.7.1.69
   Protein N-pros-phosphohistidine + ALPHA-D-GLUCOSE <=> Protein histidine + 6-O-phosphonato-alpha-D-glucopyranose  (cytosol)
   Genes: cdf:CD630_30300 or cdc:CD196_2357 or pdc:CDIF630_03341 or cdf:CD630_31030 or cdf:CD630_30270 or vta:B1055 or cdf:CD630_25100 or cdf:CD630_26670

30. Protein-N(pai)-phosphohistidine:sugar N(pai)-phosphotransferase (rxn06860_c), EC 2.7.1.69
   Ursin + Protein N-pros-phosphohistidine <=> Arbutin-6P + Protein histidine  (cytosol)
   Genes: sod:Sant_P0089 or cdc:CD196_2357 or pdc:CDIF630_03341 or cdf:CD630_31030 or cdf:CD630_30270

31. Protein-N(pai)-phosphohistidine:sugar N(pai)-phosphotransferase (rxn06678_c), EC 2.7.1.69
   Salicin + Protein N-pros-phosphohistidine <=> Salicin-6P + Protein histidine  (cytosol)
   Genes: sod:Sant_P0089 or cdc:CD196_2357 or pdc:CDIF630_03341 or cdf:CD630_31030 or cdf:CD630_30270

32. Itp:Oxaloacetate Carboxy-Lyase (Adding Itp; Phosphoenolpyruvate-Forming) (rxn00519_c), EC 4.1.1.32
   Oxaloacetate + ITP => CO2 + Phosphoenolpyruvate + IDP  (cytosol)
   Genes: tbm:BK010_04020

33. Aldose 1-epimerase (rxn34185_c), EC 5.1.3.3
   D-Glucose <=> beta-D-Glucose  (cytosol)
   Genes: synp:Syn7502_02178